AGORA2 Salmonella enterica subsp enterica serovar Enteritidis str 648904 3 6: Flavonoid, isoflavonoid, and polyphenol metabolism
Organism: Salmonella enterica subsp enterica serovar Enteritidis str 648904 3 6
19 reactions and 17 genes.

1. S-Adenosyl-L-methionine:cytochrome-c-L-lysine N6-methyltransferase
   Protein N6,N6-dimethyl-L-lysine + S-Adenosyl-L-methionine ⇌ Protein N6,N6,N6-trimethyl-L-lysine + S-Adenosyl-L-homocysteine  (cytosol)
   Genes: SEEE0436_RS28955

2. S-Adenosyl-L-methionine:calmodulin-L-lysine N6-methyltransferase
   S-Adenosyl-L-methionine + Calmodulin L-lysine ⇌ S-Adenosyl-L-homocysteine + Calmodulin N6-methyl-L-lysine + H+  (cytosol)
   Genes: SEEE0436_RS28955

3. S-adenosyl-L-methionine:16-methoxy-2,3-dihydro-3-hydroxytabersonine N-methyltransferase
   16-Methoxy-2,3-dihydro-3-hydroxytabersonine + S-Adenosyl-L-methionine ⇌ S-Adenosyl-L-homocysteine + Deacetoxyvindoline + H+  (cytosol)
   Genes: SEEE0436_RS43910 or WP_000805487.1

4. hydroxycinnamoyl-CoA:anthocyanidin 3,5-diglucoside 5-O-glucoside-6-O-hydroxycinnamoyltransferase
   Caffeoyl-CoA + Pelargonidin 3,5-di-beta-D-glucoside ⇌ CoA + H+ + Pelargonidin 3-glucoside 5-caffeoylglucoside  (cytosol)
   Genes: SEEE0436_RS33705

5. hydroxycinnamoyl-CoA:anthocyanidin 3,5-diglucoside 5-O-glucoside-6-O-hydroxycinnamoyltransferase
   Caffeoyl-CoA + Delphinidin 3,5-diglucoside ⇌ CoA + Delphinidin 3-glucoside 5-caffoyl-glucoside + H+  (cytosol)
   Genes: SEEE0436_RS33705

6. hydroxycinnamoyl-CoA:anthocyanidin 3,5-diglucoside 5-O-glucoside-6-O-hydroxycinnamoyltransferase
   4-coumaroyl-CoA(4-) + Pelargonidin 3,5-di-beta-D-glucoside ⇌ Pelargonidin 3-O-beta-D-glucoside 5-O-(6-coumaroyl-beta-D-glucoside) + CoA  (cytosol)
   Genes: SEEE0436_RS33705

7. hydroxycinnamoyl-CoA:anthocyanidin 3,5-diglucoside 5-O-glucoside-6-O-hydroxycinnamoyltransferase
   4-coumaroyl-CoA(4-) + Delphinidin 3,5-diglucoside ⇌ Delphinidin 3-O-beta-D-glucoside 5-O-(6-coumaroyl-beta-D-glucoside) + CoA  (cytosol)
   Genes: SEEE0436_RS33705

8. hydroxycinnamoyl-CoA:anthocyanidin 3,5-diglucoside 5-O-glucoside-6-O-hydroxycinnamoyltransferase
   Caffeoyl-CoA + Cyanin ⇌ Cyanidin 3-glucoside 5-caffeoylglucoside + CoA + H+  (cytosol)
   Genes: SEEE0436_RS33705

9. hydroxycinnamoyl-CoA:anthocyanidin 3,5-diglucoside 5-O-glucoside-6-O-hydroxycinnamoyltransferase
   4-coumaroyl-CoA(4-) + Cyanin ⇌ Cyanidin 3-O-beta-D-glucoside 5-O-(6-coumaroyl-beta-D-glucoside) + CoA  (cytosol)
   Genes: SEEE0436_RS33705

10. Kievitone-hydrate hydro-lyase
   Kievitone hydrate ⇌ H2O + Kievitone  (cytosol)
   Genes: SEEE0436_RS32365

11. 4-Methylumbelliferyl-acetate acylhydrolase
   4-Methylumbelliferyl acetate + H2O ⇌ Acetate + H+ + Hymecromone  (cytosol)
   Genes: WP_000801777.1 or SEEE0436_RS29500

12. Malonyl-CoA:anthranilate N-malonyltransferase
   anthranilate + Malonyl-CoA ⇌ CoA + N-Malonylanthranilate  (cytosol)
   Genes: WP_001186670.1 or SEEE0436_RS42320

13. (R)-mandelate:NAD+ 2-oxidoreductase
   NAD+ + (R)-Mandelate ⇌ Benzoylformate + H+ + NADH  (cytosol)
   Genes: SEEE0436_RS46535 or WP_001289141.1 or WP_000799940.1

14. RCH2NH2:oxygen oxidoreductase(deaminating)(flavin-containing)
   H2O + H+ + O2 + RCH2NH2 → Aldehyde + Hydrogen peroxide + Ammonium  (cytosol)
   Genes: WP_001094307.1

15. quercetin:oxygen 2,3-oxidoreductase (decyclizing)
   O2 + Quercetin ⇌ 2-Protocatechoylphloroglucinolcarboxylate + carbon monoxide  (cytosol)
   Genes: WP_000809969.1 or WP_000639789.1

16. (R)-(+)-Citronellal:NAD+ Oxidoreductase
   H2O + NAD+ + (R)-(+)-Citronellal ⇌ Citronellate + 2 H+ + NADH  (cytosol)
   Genes: SEEE0436_RS46535 or WP_001289141.1 or WP_000799940.1

17. (S)-(-)-Citronellal:NAD+ Oxidoreductase
   H2O + NAD+ + (S)-3,7-Dimethyloct-6-enal ⇌ Citronellate + 2 H+ + NADH  (cytosol)
   Genes: WP_000799940.1 or WP_001289141.1 or SEEE0436_RS46535

18. violaxanthin-neoxanthin isomerase (epoxide-opening)
   Violaxanthin ⇌ Neoxanthin  (cytosol)
   Genes: SEEE0436_RS33035 or SEEE0436_RS35240

19. violaxanthin-neoxanthin isomerase (epoxide-opening)
   9-cis-Neoxanthin ⇌ 9-cis-Violaxanthin  (cytosol)
   Genes: SEEE0436_RS35240 or SEEE0436_RS33035

Genes: SEEE0436_RS28955, SEEE0436_RS33705, SEEE0436_RS32365, WP_000801777.1, SEEE0436_RS29500, WP_001186670.1, SEEE0436_RS42320, SEEE0436_RS43910, WP_000805487.1, SEEE0436_RS46535, WP_001289141.1, WP_000799940.1, WP_001094307.1, WP_000809969.1, WP_000639789.1, SEEE0436_RS33035, SEEE0436_RS35240